Metabolic pathways - Hyalella azteca (part 2 of 10)
KEGG pathway hazt01100
Organism: Hyalella azteca (Eukaryotes > Animals > other Arthropods > Crustaceans)
The steps and any description are KEGG's general ones. This genome's genes are matched to them by orthology.

Gluconeogenesis, oxaloacetate => fructose-6P (module M00003, complete in this genome):
Step 6: D-Glyceraldehyde 3-phosphate <=> Glycerone phosphate. Reaction R01015 (Tpi), as in step 5 of module M00001.
Step 7: Glycerone phosphate + D-Glyceraldehyde 3-phosphate <=> D-Fructose 1,6-bisphosphate. Reaction R01068 (108675660, Ald1), as in step 4 of module M00001.
Step 8: D-Fructose 1,6-bisphosphate <=> D-Fructose 6-phosphate. D-Fructose 1,6-bisphosphate + H2O <=> D-Fructose 6-phosphate + Orthophosphate (R00762, EC 3.1.3.11). Catalysed by fructose-1,6-bisphosphatase I: fbp (108664370).

Adenine ribonucleotide degradation, AMP => Urate (module M00958, complete in this genome):
Step 1: AMP <=> IMP. AMP + H2O <=> IMP + Ammonia (R00181, EC 3.5.4.6). Catalysed by AMP deaminase: 108672059.
Step 2: IMP <=> Inosine. IMP + H2O <=> Inosine + Orthophosphate (R01126, EC 3.1.3.5). Catalysed by 5'-nucleotidase: Nt5b (108664865), 108678790; 5'-nucleotidase: 108664799.
Step 3: From the substrate of step 1: AMP <=> Adenosine. AMP + H2O <=> Adenosine + Orthophosphate (R00183, EC 3.1.3.5). Catalysed by 5'-nucleotidase: Nt5b, 108678790; 5'-nucleotidase: 108664799.
Step 4: Adenosine <=> Inosine. Adenosine + H2O <=> Inosine + Ammonia (R01560, EC 3.5.4.4). Catalysed by adenosine deaminase: 108680446, 108680464; adenosine deaminase CECR1: 108674860.
Step 5: Inosine <=> Hypoxanthine. Inosine + Orthophosphate <=> Hypoxanthine + alpha-D-Ribose 1-phosphate (R01863, EC 2.4.2.1). Catalysed by purine-nucleoside phosphorylase: 108668894.
Step 6: Hypoxanthine <=> Xanthine. Hypoxanthine + NAD+ + H2O <=> Xanthine + NADH + H+ (R01768, EC 1.17.1.4). Catalysed by xanthine dehydrogenase/oxidase: 108666840, 108669464, 108671723, 108673679, 108676789, 108682927. Alternatively: Hypoxanthine + Oxygen + H2O <=> Xanthine + Hydrogen peroxide (R01769, EC 1.17.3.2). Catalysed by xanthine dehydrogenase/oxidase: 108666840, 108669464, 108671723, 108673679, 108676789, 108682927.
Step 7: Xanthine <=> Urate. Xanthine + NAD+ + H2O <=> Urate + NADH + H+ (R02103, EC 1.17.1.4). Catalysed by xanthine dehydrogenase/oxidase: 108666840, 108669464, 108671723, 108673679, 108676789, 108682927. Alternatively: Xanthine + H2O + Oxygen <=> Urate + Hydrogen peroxide (R02107, EC 1.17.3.2). Catalysed by xanthine dehydrogenase/oxidase: 108666840, 108669464, 108671723, 108673679, 108676789, 108682927.

Deoxyribonucleotide biosynthesis, ADP/GDP/CDP/UDP => dATP/dGTP/dCTP/dUTP (module M00053, complete in this genome):
Step 1: ADP <=> dADP. dADP + Thioredoxin disulfide + H2O <=> Thioredoxin + ADP (R02017, EC 1.17.4.1). Catalysed by ribonucleoside-diphosphate reductase subunit M1: RnrL (108681036); ribonucleoside-diphosphate reductase subunit M2: RnrS (108682484).
Step 2: dADP <=> dATP. ATP + dADP <=> ADP + dATP (R01137, EC 2.7.4.6). Catalysed by nucleoside-diphosphate kinase: 108668178, 108681112.
Step 3: New starting compound: GDP <=> dGDP. dGDP + Thioredoxin disulfide + H2O <=> GDP + Thioredoxin (R02019, EC 1.17.4.1). Catalysed by ribonucleoside-diphosphate reductase subunit M1: RnrL; ribonucleoside-diphosphate reductase subunit M2: RnrS.
Step 4: dGDP <=> dGTP. ATP + dGDP <=> ADP + dGTP (R01857, EC 2.7.4.6). Catalysed by nucleoside-diphosphate kinase: 108668178, 108681112.
Step 5: New starting compound: CDP <=> dCDP. dCDP + Thioredoxin disulfide + H2O <=> Thioredoxin + CDP (R02024, EC 1.17.4.1). Catalysed by ribonucleoside-diphosphate reductase subunit M1: RnrL; ribonucleoside-diphosphate reductase subunit M2: RnrS.
Step 6: dCDP <=> dCTP. ATP + dCDP <=> ADP + dCTP (R02326, EC 2.7.4.6). Catalysed by nucleoside-diphosphate kinase: 108668178, 108681112.
Step 7: New starting compound: UDP <=> dUDP. dUDP + Thioredoxin disulfide + H2O <=> Thioredoxin + UDP (R02018, EC 1.17.4.1). Catalysed by ribonucleoside-diphosphate reductase subunit M1: RnrL; ribonucleoside-diphosphate reductase subunit M2: RnrS.
Step 8: dUDP <=> dUTP. ATP + dUDP <=> ADP + dUTP (R02331, EC 2.7.4.6). Catalysed by nucleoside-diphosphate kinase: 108668178, 108681112.

Glucuronate pathway (uronate pathway) (module M00014, complete in this genome):
Step 1: UDP-glucose <=> UDP-glucuronate. UDP-glucose + H2O + 2 NAD+ <=> UDP-glucuronate + 2 NADH + 2 H+ (R00286, EC 1.1.1.22). Catalysed by UDPglucose 6-dehydrogenase: sgl (108677842).
Step 2: UDP-glucuronate <=> beta-D-Glucuronoside. UDP-glucuronate + ROH <=> UDP + beta-D-Glucuronoside (R01383, EC 2.4.1.17). Catalysed by glucuronosyltransferase: 108666244, 108667325, 108667493, 108668921, 108669344, 108670180, 108671091, 108675195, 108675455, 108675648, 108676793, 108681093, 108682314, 108682499, 108682500, 108682502.
Step 3: beta-D-Glucuronoside <=> D-Glucuronate. H2O + beta-D-Glucuronoside <=> D-Glucuronate + Alcohol (R01478, EC 3.2.1.31). Catalysed by beta-glucuronidase: 108665935, 108670348, 108673539.
Step 4: D-Glucuronate <=> L-Gulonate. L-Gulonate + NADP+ <=> D-Glucuronate + NADPH + H+ (R01481, EC 1.1.1.2). Catalysed by alcohol dehydrogenase (NADP+): 108679634, 108683135.
Step 5: L-Gulonate <=> 3-Dehydro-L-gulonate. L-Gulonate + NAD+ <=> 3-Dehydro-L-gulonate + NADH + H+ (R02640, EC 1.1.1.45). Catalysed by L-gulonate 3-dehydrogenase: Had1 (108673194).
Step 6: 3-Dehydro-L-gulonate <=> L-Xylulose. Reaction R01905. No gene is listed for this step.
Step 7: L-Xylulose <=> Xylitol. Xylitol + NADP+ <=> L-Xylulose + NADPH + H+ (R01904, EC 1.1.1.10). Catalysed by L-xylulose reductase: 108666849, 108666852, 108666856, 108666870.
Step 8: Xylitol <=> D-Xylulose. Xylitol + NAD+ <=> D-Xylulose + NADH + H+ (R01896, EC 1.1.1.14). Catalysed by L-iditol 2-dehydrogenase: 108671646, 108671649, 108671651.
Step 9: D-Xylulose <=> D-Xylulose 5-phosphate. ATP + D-Xylulose <=> ADP + D-Xylulose 5-phosphate (R01639, EC 2.7.1.17). Catalysed by xylulokinase: 108674586.

beta-Oxidation, peroxisome, VLCFA (module M00861, complete in this genome):
Step 1: (6Z,9Z,12Z,15Z,18Z,21Z)-Tetracosahexaenoyl-CoA => (2E,6Z,9Z,12Z,15Z,18Z,21Z)-Tetracosaheptaenoyl-CoA. (6Z,9Z,12Z,15Z,18Z,21Z)-Tetracosahexaenoyl-CoA + Oxygen <=> (2E,6Z,9Z,12Z,15Z,18Z,21Z)-Tetracosaheptaenoyl-CoA + Hydrogen peroxide (R07934, EC 1.3.3.6). Catalysed by acyl-CoA oxidase: 108671540, 108676694, ACOX1.
Step 2: (2E,6Z,9Z,12Z,15Z,18Z,21Z)-Tetracosaheptaenoyl-CoA => (3R,6Z,9Z,12Z,15Z,18Z,21Z)-3-Hydroxytetracosahexaenoyl-CoA. (3R,6Z,9Z,12Z,15Z,18Z,21Z)-3-Hydroxytetracosahexaenoyl-CoA <=> (2E,6Z,9Z,12Z,15Z,18Z,21Z)-Tetracosaheptaenoyl-CoA + H2O (R07935, EC 4.2.1.119). Catalysed by (3R)-3-hydroxyacyl-CoA dehydrogenase / 3a,7a,12a-trihydroxy-5b-cholest-24-enoyl-CoA hydratase / enoyl-CoA hydratase 2: Mfe2 (108681612).
Step 3: (3R,6Z,9Z,12Z,15Z,18Z,21Z)-3-Hydroxytetracosahexaenoyl-CoA => (6Z,9Z,12Z,15Z,18Z,21Z)-3-Oxotetracosahexaenoyl-CoA. (3R,6Z,9Z,12Z,15Z,18Z,21Z)-3-Hydroxytetracosahexaenoyl-CoA + NAD+ <=> (6Z,9Z,12Z,15Z,18Z,21Z)-3-Oxotetracosahexaenoyl-CoA + NADH + H+ (R07936, EC 1.1.1.-). Catalysed by (3R)-3-hydroxyacyl-CoA dehydrogenase / 3a,7a,12a-trihydroxy-5b-cholest-24-enoyl-CoA hydratase / enoyl-CoA hydratase 2: Mfe2.
Step 4: (6Z,9Z,12Z,15Z,18Z,21Z)-3-Oxotetracosahexaenoyl-CoA => (4Z,7Z,10Z,13Z,16Z,19Z)-Docosahexaenoyl-CoA. (4Z,7Z,10Z,13Z,16Z,19Z)-Docosahexaenoyl-CoA + Acetyl-CoA <=> CoA + (6Z,9Z,12Z,15Z,18Z,21Z)-3-Oxotetracosahexaenoyl-CoA (R07937, EC 2.3.1.176). Catalysed by sterol carrier protein 2: 108680976.
Step 5: New starting compound: (6Z,9Z,12Z,15Z,18Z)-Tetracosapentaenoyl-CoA => (2E,6Z,9Z,12Z,15Z,18Z)-Tetracosahexaenoyl-CoA. (6Z,9Z,12Z,15Z,18Z)-Tetracosapentaenoyl-CoA + Oxygen <=> (2E,6Z,9Z,12Z,15Z,18Z)-Tetracosahexaenoyl-CoA + Hydrogen peroxide (R07950, EC 1.3.3.6). Catalysed by acyl-CoA oxidase: 108671540, 108676694, ACOX1.
Step 6: (2E,6Z,9Z,12Z,15Z,18Z)-Tetracosahexaenoyl-CoA => (3R,6Z,9Z,12Z,15Z,18Z)-3-Hydroxytetracosapentaenoyl-CoA. (3R,6Z,9Z,12Z,15Z,18Z)-3-Hydroxytetracosapentaenoyl-CoA <=> (2E,6Z,9Z,12Z,15Z,18Z)-Tetracosahexaenoyl-CoA + H2O (R07951, EC 4.2.1.119). Catalysed by (3R)-3-hydroxyacyl-CoA dehydrogenase / 3a,7a,12a-trihydroxy-5b-cholest-24-enoyl-CoA hydratase / enoyl-CoA hydratase 2: Mfe2.
Step 7: (3R,6Z,9Z,12Z,15Z,18Z)-3-Hydroxytetracosapentaenoyl-CoA => (6Z,9Z,12Z,15Z,18Z)-3-Oxotetracosapentaenoyl-CoA. (3R,6Z,9Z,12Z,15Z,18Z)-3-Hydroxytetracosapentaenoyl-CoA + NAD+ <=> (6Z,9Z,12Z,15Z,18Z)-3-Oxotetracosapentaenoyl-CoA + NADH + H+ (R07952, EC 1.1.1.-). Catalysed by (3R)-3-hydroxyacyl-CoA dehydrogenase / 3a,7a,12a-trihydroxy-5b-cholest-24-enoyl-CoA hydratase / enoyl-CoA hydratase 2: Mfe2.
Step 8: (6Z,9Z,12Z,15Z,18Z)-3-Oxotetracosapentaenoyl-CoA => (4Z,7Z,10Z,13Z,16Z)-Docosapentaenoyl-CoA. (4Z,7Z,10Z,13Z,16Z)-Docosapentaenoyl-CoA + Acetyl-CoA <=> CoA + (6Z,9Z,12Z,15Z,18Z)-3-Oxotetracosapentaenoyl-CoA (R07953, EC 2.3.1.176). Catalysed by sterol carrier protein 2: 108680976.

Heme biosynthesis, animals and fungi, glycine => heme (module M00868, complete in this genome):
Step 1: Glycine <=> 5-Aminolevulinate. Succinyl-CoA + Glycine <=> 5-Aminolevulinate + CoA + CO2 (R00830, EC 2.3.1.37). Catalysed by 5-aminolevulinate synthase: Alas (108671388).
Step 2: 5-Aminolevulinate <=> Porphobilinogen. 2 5-Aminolevulinate <=> Porphobilinogen + 2 H2O (R00036, EC 4.2.1.24). Catalysed by porphobilinogen synthase: 108671731.
Step 3: Porphobilinogen <=> Hydroxymethylbilane. 4 Porphobilinogen + H2O <=> Hydroxymethylbilane + 4 Ammonia (R00084, EC 2.5.1.61). Catalysed by hydroxymethylbilane synthase: l(3)02640 (108681525).
Step 4: Hydroxymethylbilane <=> Uroporphyrinogen III. Hydroxymethylbilane <=> Uroporphyrinogen III + H2O (R03165, EC 4.2.1.75). Catalysed by uroporphyrinogen-III synthase: 108673358.
Step 5: Uroporphyrinogen III <=> Coproporphyrinogen III. Uroporphyrinogen III <=> Coproporphyrinogen III + 4 CO2 (R03197, EC 4.1.1.37). Catalysed by uroporphyrinogen decarboxylase: Urod (108683259).
Step 6: Coproporphyrinogen III <=> Protoporphyrinogen IX. Coproporphyrinogen III + Oxygen <=> Protoporphyrinogen IX + 2 CO2 + 2 H2O (R03220, EC 1.3.3.3). Catalysed by coproporphyrinogen III oxidase: Coprox (108680468).
Step 7: Protoporphyrinogen IX <=> Protoporphyrin. Protoporphyrinogen IX + 3 Oxygen <=> Protoporphyrin + 3 Hydrogen peroxide (R03222, EC 1.3.3.4). Catalysed by protoporphyrinogen/coproporphyrinogen III oxidase: 108673646, 108677488.
Step 8: Protoporphyrin <=> Heme. Protoporphyrin + Fe2+ <=> Heme + 2 H+ (R00310, EC 4.98.1.1). Catalysed by protoporphyrin/coproporphyrin ferrochelatase: FeCH (108667138).

Tryptophan metabolism, tryptophan => kynurenine => 2-aminomuconate (module M00038, complete in this genome):
Step 1: L-Tryptophan <=> L-Formylkynurenine. L-Tryptophan + Oxygen <=> L-Formylkynurenine (R00678, EC 1.13.11.11). Catalysed by tryptophan 2,3-dioxygenase: 108674247, 108674258, 108681410.
Step 2: L-Formylkynurenine <=> L-Kynurenine. L-Formylkynurenine + H2O <=> Formate + L-Kynurenine (R01959, EC 3.5.1.9). Catalysed by arylformamidase: 108665832.
Step 3: L-Kynurenine <=> 3-Hydroxy-L-kynurenine. L-Kynurenine + Oxygen + NADPH + H+ <=> 3-Hydroxy-L-kynurenine + NADP+ + H2O (R01960, EC 1.14.13.9). Catalysed by kynurenine 3-monooxygenase: cn (108681179).
Step 4: 3-Hydroxy-L-kynurenine <=> 3-Hydroxyanthranilate. 3-Hydroxy-L-kynurenine + H2O <=> 3-Hydroxyanthranilate + L-Alanine (R02668, EC 3.7.1.3). Catalysed by kynureninase: 108676413.
Step 5: 3-Hydroxyanthranilate <=> 2-Amino-3-carboxymuconate semialdehyde. 3-Hydroxyanthranilate + Oxygen <=> 2-Amino-3-carboxymuconate semialdehyde (R02665, EC 1.13.11.6). Catalysed by 3-hydroxyanthranilate 3,4-dioxygenase: 108678977.
Step 6: 2-Amino-3-carboxymuconate semialdehyde <=> 2-Aminomuconate semialdehyde. 2-Amino-3-carboxymuconate semialdehyde <=> 2-Aminomuconate semialdehyde + CO2 (R04323, EC 4.1.1.45). Catalysed by aminocarboxymuconate-semialdehyde decarboxylase: 108671648.
Step 7: 2-Aminomuconate semialdehyde <=> 2-Aminomuconate. 2-Aminomuconate semialdehyde + NAD+ + H2O <=> 2-Aminomuconate + H+ + NADH (R03889, EC 1.2.1.32). Catalysed by aminomuconate-semialdehyde dehydrogenase: 108676965.

C5 isoprenoid biosynthesis, mevalonate pathway (module M00095, complete in this genome):
Step 1: Acetyl-CoA <=> Acetoacetyl-CoA. Reaction R00238 (Acat1, Acat2, yip2, Mtpbeta), as in step 28 of module M00087.
Step 2: Acetoacetyl-CoA + Acetyl-CoA <=> (S)-3-Hydroxy-3-methylglutaryl-CoA. (S)-3-Hydroxy-3-methylglutaryl-CoA + CoA <=> Acetyl-CoA + H2O + Acetoacetyl-CoA (R01978, EC 2.3.3.10). Catalysed by hydroxymethylglutaryl-CoA synthase: 108676709.
Step 3: (S)-3-Hydroxy-3-methylglutaryl-CoA <=> (R)-Mevalonate. (R)-Mevalonate + CoA + 2 NADP+ <=> (S)-3-Hydroxy-3-methylglutaryl-CoA + 2 NADPH + 2 H+ (R02082, EC 1.1.1.34). Catalysed by hydroxymethylglutaryl-CoA reductase (NADPH): Hmgcr (108677200).
Step 4: (R)-Mevalonate <=> (R)-5-Phosphomevalonate. ATP + (R)-Mevalonate <=> ADP + (R)-5-Phosphomevalonate (R02245, EC 2.7.1.36). Catalysed by mevalonate kinase: 108665811.
Step 5: (R)-5-Phosphomevalonate <=> (R)-5-Diphosphomevalonate. ATP + (R)-5-Phosphomevalonate <=> ADP + (R)-5-Diphosphomevalonate (R03245, EC 2.7.4.2). Catalysed by phosphomevalonate kinase: 108675332.
Step 6: (R)-5-Diphosphomevalonate <=> Isopentenyl diphosphate. ATP + (R)-5-Diphosphomevalonate <=> ADP + Orthophosphate + Isopentenyl diphosphate + CO2 (R01121, EC 4.1.1.33). Catalysed by diphosphomevalonate decarboxylase: Mvd (108669398).
Step 7: Isopentenyl diphosphate <=> Dimethylallyl diphosphate (R01123, EC 5.3.3.2). Catalysed by isopentenyl-diphosphate Delta-isomerase: Idi (108675103).

Pyrimidine degradation, uracil => beta-alanine, thymine => 3-aminoisobutanoate (module M00046, complete in this genome):
Step 1: Uracil <=> 5,6-Dihydrouracil. 5,6-Dihydrouracil + NADP+ <=> Uracil + NADPH + H+ (R00978, EC 1.3.1.2). Catalysed by dihydropyrimidine dehydrogenase (NADP+): su(r) (108672582).
Step 2: 5,6-Dihydrouracil <=> 3-Ureidopropionate. 5,6-Dihydrouracil + H2O <=> 3-Ureidopropionate (R02269, EC 3.5.2.2). Catalysed by dihydropyrimidinase: 108676158.
Step 3: 3-Ureidopropionate <=> beta-Alanine. 3-Ureidopropionate + H2O <=> beta-Alanine + CO2 + Ammonia (R00905, EC 3.5.1.6). Catalysed by beta-ureidopropionase: 108665566.
Step 4: New starting compound: Thymine <=> (R)-5,6-Dihydrothymine. (R)-5,6-Dihydrothymine + NADP+ <=> Thymine + NADPH + H+ (R01415, EC 1.3.1.2). Catalysed by dihydropyrimidine dehydrogenase (NADP+): su(r).
Step 5: (R)-5,6-Dihydrothymine <=> (R)-3-Ureidoisobutyrate. (R)-5,6-Dihydrothymine + H2O <=> (R)-3-Ureidoisobutyrate (R03055, EC 3.5.2.2). Catalysed by dihydropyrimidinase: 108676158.
Step 6: (R)-3-Ureidoisobutyrate <=> (R)-3-Amino-2-methylpropanoate. (R)-3-Ureidoisobutyrate + H2O <=> (R)-3-Amino-2-methylpropanoate + CO2 + Ammonia (R04666, EC 3.5.1.6). Catalysed by beta-ureidopropionase: 108665566.

Pyrimidine deoxyribonucleotide biosynthesis, UDP => dTTP (module M00938, complete in this genome):
Step 1: UDP <=> dUDP. Reaction R02018 (RnrL, RnrS), as in step 7 of module M00053.
Step 2: dUDP <=> dUTP. Reaction R02331 (108668178, 108681112), as in step 8 of module M00053.
Step 3: dUTP <=> dUMP. dUTP + H2O <=> dUMP + Diphosphate (R02100, EC 3.6.1.23). Catalysed by dUTP diphosphatase: dUTPase (108664310).
Step 4: dUMP <=> dTMP. dUMP + 5,10-Methylenetetrahydrofolate <=> Dihydrofolate + dTMP (R02101, EC 2.1.1.45). Catalysed by thymidylate synthase: 108681620.
Step 5: dTMP <=> dTDP. ATP + dTMP <=> ADP + dTDP (R02094, EC 2.7.4.9). Catalysed by dTMP kinase: 108670164.
Step 6: dTDP <=> dTTP. ATP + dTDP <=> ADP + dTTP (R02093, EC 2.7.4.6). Catalysed by nucleoside-diphosphate kinase: 108668178, 108681112.

Guanine ribonucleotide biosynthesis, IMP => GDP,GTP (module M00050, complete in this genome):
Step 1: IMP <=> Xanthosine 5'-phosphate. IMP + NAD+ + H2O <=> Xanthosine 5'-phosphate + NADH + H+ (R01130, EC 1.1.1.205). Catalysed by IMP dehydrogenase: ras (108664669).
Step 2: Xanthosine 5'-phosphate <=> GMP. ATP + Xanthosine 5'-phosphate + Ammonia <=> AMP + Diphosphate + GMP (R01230, EC 6.3.5.2). Catalysed by GMP synthase (glutamine-hydrolysing): bur (108677839). Alternatively: ATP + Xanthosine 5'-phosphate + L-Glutamine + H2O <=> AMP + Diphosphate + GMP + L-Glutamate (R01231, EC 6.3.5.2). Catalysed by GMP synthase (glutamine-hydrolysing): bur.
Step 3: GMP <=> GDP. ATP + GMP <=> ADP + GDP (R00332, EC 2.7.4.8). Catalysed by guanylate kinase: 108673447.
Step 4: GDP <=> GTP. ATP + GDP <=> ADP + GTP (R00330, EC 2.7.4.6). Catalysed by nucleoside-diphosphate kinase: 108668178, 108681112.

Pyrimidine ribonucleotide biosynthesis, UMP => UDP/UTP,CDP/CTP (module M00052, complete in this genome):
Step 1: UMP <=> UDP. ATP + UMP <=> ADP + UDP (R00158, EC 2.7.4.14). Catalysed by UMP-CMP kinase: Dak1 (108667976).
Step 2: UDP <=> UTP. ATP + UDP <=> ADP + UTP (R00156, EC 2.7.4.6). Catalysed by nucleoside-diphosphate kinase: 108668178, 108681112.
Step 3: UTP <=> CTP. ATP + UTP + Ammonia <=> ADP + Orthophosphate + CTP (R00571, EC 6.3.4.2). Catalysed by CTP synthase: Ctps (108674574), 108678039. Alternatively: ATP + UTP + L-Glutamine + H2O <=> ADP + Orthophosphate + CTP + L-Glutamate (R00573, EC 6.3.4.2). Catalysed by CTP synthase: Ctps, 108678039.
Step 4: CTP <=> CDP. ATP + CDP <=> ADP + CTP (R00570, EC 2.7.4.6). Catalysed by nucleoside-diphosphate kinase: 108668178, 108681112.

Catecholamine biosynthesis, tyrosine => dopamine => noradrenaline => adrenaline (module M00042, complete in this genome):
Step 1: L-Tyrosine <=> 3,4-Dihydroxy-L-phenylalanine. L-Tyrosine + Oxygen <=> 3,4-Dihydroxy-L-phenylalanine + H2O (R00731, EC 1.14.18.1). Catalysed by tyrosinase: 108679769. Alternatively: Tetrahydrobiopterin + L-Tyrosine + Oxygen <=> 3,4-Dihydroxy-L-phenylalanine + Dihydrobiopterin + H2O (R01815, EC 1.14.16.2). Catalysed by tyrosine 3-monooxygenase: ple (108677274).
Step 2: 3,4-Dihydroxy-L-phenylalanine <=> Dopamine. 3,4-Dihydroxy-L-phenylalanine <=> Dopamine + CO2 (R02080, EC 4.1.1.28). Catalysed by aromatic-L-amino-acid/L-tryptophan decarboxylase: 108664358, 108674168, 108682237.
Step 3: Dopamine <=> L-Noradrenaline. Dopamine + 2 Ascorbate + Oxygen <=> L-Noradrenaline + 2 Monodehydroascorbate + H2O (R02535, EC 1.14.17.1). Catalysed by dopamine beta-monooxygenase: Tbh (108669948).
Step 4: L-Noradrenaline <=> L-Adrenaline. S-Adenosyl-L-methionine + L-Noradrenaline <=> S-Adenosyl-L-homocysteine + L-Adrenaline (R02533, EC 2.1.1.28). Catalysed by phenylethanolamine N-methyltransferase: 108680444.

Tyrosine degradation, tyrosine => homogentisate (module M00044, complete in this genome):
Step 1: L-Tyrosine <=> 3-(4-Hydroxyphenyl)pyruvate. L-Tyrosine + 2-Oxoglutarate <=> 3-(4-Hydroxyphenyl)pyruvate + L-Glutamate (R00734, EC 2.6.1.1, 2.6.1.5). Catalysed by tyrosine aminotransferase: 108674260; aspartate aminotransferase, cytoplasmic: Got1 (108669435); aspartate aminotransferase, mitochondrial: Got2 (108671325).
Step 2: 3-(4-Hydroxyphenyl)pyruvate <=> Homogentisate. 3-(4-Hydroxyphenyl)pyruvate + Oxygen <=> Homogentisate + CO2 (R02521, EC 1.13.11.27). Catalysed by 4-hydroxyphenylpyruvate dioxygenase: 108671673.
Step 3: Homogentisate <=> 4-Maleylacetoacetate. Homogentisate + Oxygen <=> 4-Maleylacetoacetate (R02519, EC 1.13.11.5). Catalysed by homogentisate 1,2-dioxygenase: hgo (108679173).
Step 4: 4-Maleylacetoacetate <=> 4-Fumarylacetoacetate (R03181, EC 5.2.1.2). Catalysed by maleylacetoacetate isomerase: 108670674.
Step 5: 4-Fumarylacetoacetate <=> Acetoacetate + Fumarate. Acetoacetate + Fumarate <=> 4-Fumarylacetoacetate + H2O (R01364, EC 3.7.1.2). Catalysed by fumarylacetoacetase: Faa (108675809).

Coenzyme A biosynthesis, pantothenate => CoA (module M00120, complete in this genome):
Step 1: Pantothenate <=> D-4'-Phosphopantothenate. ATP + Pantothenate <=> ADP + D-4'-Phosphopantothenate (R03018, EC 2.7.1.33). Catalysed by type II pantothenate kinase: fbl (108670778).
Step 2: D-4'-Phosphopantothenate <=> (R)-4'-Phosphopantothenoyl-L-cysteine. ATP + D-4'-Phosphopantothenate + L-Cysteine <=> AMP + Diphosphate + (R)-4'-Phosphopantothenoyl-L-cysteine (R04230, EC 6.3.2.51). Catalysed by phosphopantothenate---cysteine ligase (ATP): Ppcs (108667766).
Step 3: (R)-4'-Phosphopantothenoyl-L-cysteine <=> Pantetheine 4'-phosphate. (R)-4'-Phosphopantothenoyl-L-cysteine <=> Pantetheine 4'-phosphate + CO2 (R03269, EC 4.1.1.36). Catalysed by phosphopantothenoylcysteine decarboxylase: Ppcdc (108675828).
Step 4: Pantetheine 4'-phosphate <=> Dephospho-CoA. ATP + Pantetheine 4'-phosphate <=> Diphosphate + Dephospho-CoA (R03035, EC 2.7.7.3). Catalysed by phosphopantetheine adenylyltransferase / dephospho-CoA kinase: Ppat-Dpck (108680749).
Step 5: Dephospho-CoA <=> CoA. ATP + Dephospho-CoA <=> ADP + CoA (R00130, EC 2.7.1.24). Catalysed by phosphopantetheine adenylyltransferase / dephospho-CoA kinase: Ppat-Dpck.

Sphingosine biosynthesis (module M00099, complete in this genome):
Step 1: Palmitoyl-CoA <=> 3-Dehydrosphinganine. Palmitoyl-CoA + L-Serine <=> 3-Dehydrosphinganine + CoA + CO2 (R01281, EC 2.3.1.50). Catalysed by serine palmitoyltransferase: lace (108675852), Spt-I (108681289).
Step 2: 3-Dehydrosphinganine <=> Sphinganine. Sphinganine + NADP+ <=> 3-Dehydrosphinganine + NADPH + H+ (R02978, EC 1.1.1.102). Catalysed by 3-dehydrosphinganine reductase: Kdsr (108678733).
Step 3: Sphinganine <=> Dihydroceramide. Acyl-CoA + Sphinganine <=> CoA + Dihydroceramide (R06517, EC 2.3.1.291, 2.3.1.297, 2.3.1.298). Catalysed by sphingoid base N-palmitoyltransferase: 108664530, 108664543, 108672980, 108679150, 108680560, 108680697, 108680703, 108680708, 108680710; very-long-chain ceramide synthase: 108664539, 108679151, 108679598, 108680698; very-long-chain ceramide synthase / ultra-long-chain ceramide synthase: 108664540.
Step 4: Dihydroceramide <=> N-Acylsphingosine. Dihydroceramide + 2 Ferrocytochrome b5 + Oxygen + 2 H+ <=> N-Acylsphingosine + 2 Ferricytochrome b5 + 2 H2O (R06519, EC 1.14.19.17). Catalysed by sphingolipid 4-desaturase/C4-monooxygenase: ifc (108668576).
Step 5: N-Acylsphingosine <=> Sphingosine. N-Acylsphingosine + H2O <=> Fatty acid + Sphingosine (R01494, EC 3.5.1.23). Catalysed by alkaline ceramidase: 108668481, 108679678; acid ceramidase: 108664565; neutral ceramidase: CDase (108682208).

N-glycan precursor trimming (module M00073, complete in this genome):
Step 1: (Glc)3 (GlcNAc)2 (Man)9 (Asn)1 <=> (Glc)2 (GlcNAc)2 (Man)9 (Asn)1. H2O + G00009 <=> beta-D-Glucose + G00171 (R05979, EC 3.2.1.106). Catalysed by mannosyl-oligosaccharide glucosidase: GCS1 (108677023).
Step 2: (Glc)2 (GlcNAc)2 (Man)9 (Asn)1 <=> (Glc)1 (GlcNAc)2 (Man)9 (Asn)1. H2O + G00171 <=> D-Glucose + G00010 (R05980, EC 3.2.1.207). Catalysed by mannosyl-oligosaccharide alpha-1,3-glucosidase: GCS2alpha (108673280).
Step 3: (Glc)1 (GlcNAc)2 (Man)9 (Asn)1 <=> (GlcNAc)2 (Man)9 (Asn)1. H2O + G00010 <=> D-Glucose + G00011 (R05981, EC 3.2.1.207). Catalysed by mannosyl-oligosaccharide alpha-1,3-glucosidase: GCS2alpha.
Step 4: (GlcNAc)2 (Man)9 (Asn)1 <=> (GlcNAc)2 (Man)8 (Asn)1. H2O + G00011 <=> D-Mannose + G10694 (R06722, EC 3.2.1.209). Catalysed by endoplasmic reticulum Man9GlcNAc2 1,2-alpha-mannosidase: alpha-Man-Ib (108676336).
Step 5: (GlcNAc)2 (Man)8 (Asn)1 <=> (GlcNAc)2 (Man)5 (Asn)1. G10694 + 3 H2O <=> G00012 + 3 D-Mannose (R12479, EC 3.2.1.113). Catalysed by mannosyl-oligosaccharide alpha-1,2-mannosidase: alpha-Man-Ia (108678564).

Keratan sulfate degradation (module M00079, complete in this genome):
Step 1: Keratan sulfate <=> (Gal)2 (GlcNAc)2 (S)3. Reaction R07805. No gene is listed for this step.
Step 2: (Gal)2 (GlcNAc)2 (S)3 <=> (Gal)2 (GlcNAc)2 (S)2. G01945 + H2O <=> G01977 + Sulfate (R07806, EC 3.1.6.4). Catalysed by N-acetylgalactosamine-6-sulfatase: 108669890.
Step 3: (Gal)2 (GlcNAc)2 (S)2 <=> (Gal)1 (GlcNAc)2 (S)2. G01977 + H2O <=> G13073 + D-Galactose (R07807, EC 3.2.1.23). Catalysed by beta-galactosidase: 108666200, 108667018.
Step 4: (Gal)1 (GlcNAc)2 (S)2 <=> (Gal)1 (GlcNAc)2 (S)1. G13073 + H2O <=> G13074 + Sulfate (R07808, EC 3.1.6.14). Catalysed by N-acetylglucosamine-6-sulfatase: 108680029.
Step 5: (Gal)1 (GlcNAc)2 (S)1 <=> (Gal)1 (GlcNAc)1 (S)1. G13074 + H2O <=> G01391 + N-Acetyl-D-glucosamine (R07809, EC 3.2.1.52). Catalysed by hexosaminidase: 108669437, 108673113, 108675868, 108681420, 108681421.
* Alternative to steps 4-5: (Gal)1 (GlcNAc)2 (S)2 <=> (Gal)1 (GlcNAc)1 (S)1. G13073 + H2O <=> G01391 + N-Acetyl-D-glucosamine 6-sulfate (R07810, EC 3.2.1.52). Catalysed by hexosaminidase: 108669437, 108673113, 108675868, 108681420, 108681421.

Molybdenum cofactor biosynthesis, GTP => molybdenum cofactor (module M00880, complete in this genome):
Step 1: GTP <=> (8S)-3',8-Cyclo-7,8-dihydroguanosine 5'-triphosphate. GTP + S-Adenosyl-L-methionine + Reduced acceptor <=> (8S)-3',8-Cyclo-7,8-dihydroguanosine 5'-triphosphate + 5'-Deoxyadenosine + L-Methionine + Acceptor (R09394, EC 4.1.99.22). Catalysed by GTP 3',8-cyclase / cyclic pyranopterin monophosphate synthase: Mocs1 (108674490).
Step 2: (8S)-3',8-Cyclo-7,8-dihydroguanosine 5'-triphosphate <=> Precursor Z. (8S)-3',8-Cyclo-7,8-dihydroguanosine 5'-triphosphate + H2O <=> Precursor Z + Diphosphate (R11372, EC 4.6.1.17). Catalysed by GTP 3',8-cyclase / cyclic pyranopterin monophosphate synthase: Mocs1.
Step 3: Precursor Z <=> Molybdopterin. Precursor Z + 2 Thiocarboxy-[sulfur-carrier protein] <=> Molybdopterin + 2 Sulfur-carrier protein (R09395, EC 2.8.1.12). Catalysed by molybdopterin synthase catalytic subunit: Mocs2B (108671512).
Step 4: Molybdopterin <=> Adenylated molybdopterin. ATP + Molybdopterin <=> Diphosphate + Adenylated molybdopterin (R09726, EC 2.7.7.75). Catalysed by gephyrin: cin (108676212).
Step 5: Adenylated molybdopterin <=> Molybdoenzyme molybdenum cofactor. Adenylated molybdopterin + Molybdate <=> Molybdoenzyme molybdenum cofactor + AMP + H2O (R09735, EC 2.10.1.1). Catalysed by gephyrin: cin.

Guanine ribonucleotide degradation, GMP => Urate (module M00959, complete in this genome):
Step 1: GMP <=> Guanosine. GMP + H2O <=> Guanosine + Orthophosphate (R01227, EC 3.1.3.5). Catalysed by 5'-nucleotidase: Nt5b, 108678790; 5'-nucleotidase: 108664799.
Step 2: Guanosine <=> Guanine. Guanosine + Orthophosphate <=> Guanine + alpha-D-Ribose 1-phosphate (R02147, EC 2.4.2.1). Catalysed by purine-nucleoside phosphorylase: 108668894.
Step 3: Guanine <=> Xanthine. Guanine + H2O <=> Xanthine + Ammonia (R01676, EC 3.5.4.3). Catalysed by guanine deaminase: DhpD (108665544).
Step 4: Xanthine <=> Urate. Reaction R02103 (108666840, 108669464, 108671723, 108673679, 108676789, 108682927), as in step 7 of module M00958. Alternatively: Reaction R02107 (108666840, 108669464, 108671723, 108673679, 108676789, 108682927), as in step 7 of module M00958.

Methionine degradation (module M00035, complete in this genome):
Step 1: L-Methionine <=> S-Adenosyl-L-methionine. Orthophosphate + Diphosphate + S-Adenosyl-L-methionine <=> ATP + L-Methionine + H2O (R00177, EC 2.5.1.6). Catalysed by S-adenosylmethionine synthetase: 108678815, Sam-S (108682555).
Step 2: S-Adenosyl-L-methionine <=> S-Adenosyl-L-homocysteine. S-Adenosyl-L-methionine + DNA cytosine <=> S-Adenosyl-L-homocysteine + 5-Methylcytosine in DNA (R04858, EC 2.1.1.37). Catalysed by DNA (cytosine-5)-methyltransferase 1: 108675233.
Step 3: S-Adenosyl-L-homocysteine <=> L-Homocysteine. S-Adenosyl-L-homocysteine + H2O <=> Adenosine + L-Homocysteine (R00192, EC 3.13.2.1). Catalysed by adenosylhomocysteinase: Ahcy (108667950), 108677916.
Step 4: L-Serine + L-Homocysteine <=> L-Cystathionine. L-Serine + L-Homocysteine <=> L-Cystathionine + H2O (R01290, EC 4.2.1.22). Catalysed by cystathionine beta-synthase: 108681828.

Adenine ribonucleotide biosynthesis, IMP => ADP,ATP (module M00049, complete in this genome):
Step 1: IMP <=> N6-(1,2-Dicarboxyethyl)-AMP. GTP + IMP + L-Aspartate <=> GDP + Orthophosphate + N6-(1,2-Dicarboxyethyl)-AMP (R01135, EC 6.3.4.4). Catalysed by adenylosuccinate synthase: Adss (108670036).
Step 2: N6-(1,2-Dicarboxyethyl)-AMP <=> AMP. N6-(1,2-Dicarboxyethyl)-AMP <=> Fumarate + AMP (R01083, EC 4.3.2.2). Catalysed by adenylosuccinate lyase: Adsl.
Step 3: AMP => ADP. ATP + AMP <=> 2 ADP (R00127, EC 2.7.4.3). Catalysed by adenylate kinase: Ak1 (108670592), Ak2 (108675433); adenylate kinase: Ak6 (108682939). Alternatively: Nucleoside triphosphate + AMP <=> NDP + ADP (R00333, EC 2.7.4.10). Catalysed by nucleoside-triphosphate--adenylate kinase: Ak3 (108681311).
Step 4: ADP <=> ATP. ATP + NDP <=> ADP + Nucleoside triphosphate (R00331, EC 2.7.4.6). Catalysed by nucleoside-diphosphate kinase: 108668178, 108681112.

Inositol phosphate metabolism, PI=> PIP2 => Ins(1,4,5)P3 => Ins(1,3,4,5)P4 (module M00130, complete in this genome):
Step 1: 1-Phosphatidyl-D-myo-inositol <=> 1-Phosphatidyl-1D-myo-inositol 4-phosphate. ATP + 1-Phosphatidyl-D-myo-inositol <=> ADP + 1-Phosphatidyl-1D-myo-inositol 4-phosphate (R03361, EC 2.7.1.67). Catalysed by phosphatidylinositol 4-kinase A: Pi4KIIIalpha (108681827); phosphatidylinositol 4-kinase type 2: Pi4KIIalpha (108671536); phosphatidylinositol 4-kinase B: 108667473.
Step 2: 1-Phosphatidyl-1D-myo-inositol 4-phosphate <=> 1-Phosphatidyl-D-myo-inositol 4,5-bisphosphate. ATP + 1-Phosphatidyl-1D-myo-inositol 4-phosphate <=> ADP + 1-Phosphatidyl-D-myo-inositol 4,5-bisphosphate (R03469, EC 2.7.1.68). Catalysed by 1-phosphatidylinositol-4-phosphate 5-kinase: 108664655, PIP4K (108670731).
Step 3: 1-Phosphatidyl-D-myo-inositol 4,5-bisphosphate <=> D-myo-Inositol 1,4,5-trisphosphate. 1-Phosphatidyl-D-myo-inositol 4,5-bisphosphate + H2O <=> D-myo-Inositol 1,4,5-trisphosphate + 1,2-Diacyl-sn-glycerol (R03435, EC 3.1.4.11). Catalysed by phosphatidylinositol phospholipase C, gamma-1: sl (108675741); phosphatidylinositol phospholipase C, beta: norpA (108678846), Plc21C (108679776); phosphatidylinositol phospholipase C, epsilon: 108667096.
Step 4: D-myo-Inositol 1,4,5-trisphosphate <=> 1D-myo-Inositol 1,3,4,5-tetrakisphosphate. ATP + D-myo-Inositol 1,4,5-trisphosphate <=> ADP + 1D-myo-Inositol 1,3,4,5-tetrakisphosphate (R03433, EC 2.7.1.127). Catalysed by 1D-myo-inositol-triphosphate 3-kinase: 108680845, IP3K1 (108683022).

C1-unit interconversion, eukaryotes (module M00141, complete in this genome):
Step 1: Tetrahydrofolate <=> 5,10-Methylenetetrahydrofolate. 5,10-Methylenetetrahydrofolate + Glycine + H2O <=> Tetrahydrofolate + L-Serine (R00945, EC 2.1.2.1). Catalysed by glycine hydroxymethyltransferase: Shmt (108668408), 108676458.
Step 2: 5,10-Methylenetetrahydrofolate <=> 5,10-Methenyltetrahydrofolate. 5,10-Methylenetetrahydrofolate + NADP+ <=> 5,10-Methenyltetrahydrofolate + NADPH (R01220, EC 1.5.1.5). Catalysed by methylenetetrahydrofolate dehydrogenase (NADP+) / methenyltetrahydrofolate cyclohydrolase / formyltetrahydrofolate synthetase: pug (108670351).
Step 3: 5,10-Methenyltetrahydrofolate <=> 10-Formyltetrahydrofolate. 5,10-Methenyltetrahydrofolate + H2O <=> 10-Formyltetrahydrofolate + H+ (R01655, EC 3.5.4.9). Catalysed by methylenetetrahydrofolate dehydrogenase (NADP+) / methenyltetrahydrofolate cyclohydrolase / formyltetrahydrofolate synthetase: pug.
